Exchange and demand reactions in Bacillus tuaregi
Subsystem of 1816695.3 (emmamglass/ProbioticsAndWomensHealth), a genome-scale metabolic model of Bacillus tuaregi. It holds 46 reactions.

Boundary reactions, extracellular, both ways: Citrate; Citrulline; Nitrate; L-Tryptophan; Mg; K+; Thyminose; L-Methionine; Fe2+; L-Valine; Phosphate; Mn2+; Co2+; L-Leucine; Oxaloacetate; Cl-; Trithionate; L-Phenylalanine; Na+; Thiamin; BIOT; PAN; Pyridoxol; Ca2+; Riboflavin; H+; Nitrite; Ubiquinol-8; H2O; L-Alanine; L-Arginine; L-Asparagine; L-Aspartate; L-Cysteine; L-Glutamine; L-Glutamate; Glycine; L-Histidine; L-Isoleucine; L-Lysine; L-Proline; L-Serine; L-Threonine; L-Tyrosine; D-Glucose.

Boundary reactions, cytosol, leaves the system: Biomass.